# Arginine and proline metabolism - Azoarcus sp. CIB
KEGG pathway azi00330
Organism: Azoarcus sp. CIB (Prokaryotes > Bacteria > Betaproteobacteria > Azoarcus)
Derived from the reference map by orthology, which does not show that the pathway is active here.
Class: Metabolism > Amino acid metabolism

[Proline biosynthesis, glutamate => proline (module M00015, complete in this genome)]
Step 1: L-Glutamate => L-Glutamyl 5-phosphate. ATP + L-Glutamate <=> ADP + L-Glutamyl 5-phosphate (R00239, EC 2.7.2.11). Catalysed by glutamate 5-kinase: AzCIB_3342.
Step 2: L-Glutamyl 5-phosphate => L-Glutamate 5-semialdehyde. L-Glutamate 5-semialdehyde + Orthophosphate + NADP+ <=> L-Glutamyl 5-phosphate + NADPH + H+ (R03313, EC 1.2.1.41). Catalysed by glutamate-5-semialdehyde dehydrogenase: AzCIB_3218.
Step 3: L-Glutamate 5-semialdehyde <=> (S)-1-Pyrroline-5-carboxylate. L-Glutamate 5-semialdehyde <=> (S)-1-Pyrroline-5-carboxylate + H2O (R03314). Non-enzymatic.
Step 4: (S)-1-Pyrroline-5-carboxylate <=> L-Proline. L-Proline + NADP+ <=> (S)-1-Pyrroline-5-carboxylate + NADPH + H+ (R01251, EC 1.5.1.2). Catalysed by pyrroline-5-carboxylate reductase: AzCIB_3896.

[Proline degradation, proline => glutamate (module M00970, complete in this genome)]
Step 1: L-Proline => (S)-1-Pyrroline-5-carboxylate. L-Proline + Quinone <=> (S)-1-Pyrroline-5-carboxylate + Hydroquinone (R01253, EC 1.5.5.2). Catalysed by RHH-type transcriptional regulator, proline utilization regulon repressor / proline dehydrogenase / delta 1-pyrroline-5-carboxylate dehydrogenase: AzCIB_0765.
Step 2: (S)-1-Pyrroline-5-carboxylate <=> L-Glutamate 5-semialdehyde. L-Glutamate 5-semialdehyde <=> (S)-1-Pyrroline-5-carboxylate + H2O (R03314). Non-enzymatic.
Step 3: L-Glutamate 5-semialdehyde => L-Glutamate. L-Glutamate 5-semialdehyde + NADP+ + H2O <=> L-Glutamate + NADPH + H+ (R13148, EC 1.2.1.88). Catalysed by RHH-type transcriptional regulator, proline utilization regulon repressor / proline dehydrogenase / delta 1-pyrroline-5-carboxylate dehydrogenase: AzCIB_0765.

[Proline metabolism (module M00972, partly present)]
Step 1: L-Ornithine <=> L-Glutamate 5-semialdehyde. L-Ornithine + 2-Oxoglutarate <=> L-Glutamate 5-semialdehyde + L-Glutamate (R00667, EC 2.6.1.13). Catalysed by ornithine--oxo-acid transaminase: AzCIB_0410.
Step 2: L-Glutamate 5-semialdehyde <=> (S)-1-Pyrroline-5-carboxylate. L-Glutamate 5-semialdehyde <=> (S)-1-Pyrroline-5-carboxylate + H2O (R03314). Non-enzymatic.
Step 3: (S)-1-Pyrroline-5-carboxylate <=> L-Proline. L-Proline + NAD+ <=> (S)-1-Pyrroline-5-carboxylate + NADH + H+ (R01248, EC 1.5.1.2). Catalysed by pyrroline-5-carboxylate reductase: AzCIB_3896. Alternatively: Reaction R01251 (AzCIB_3896), as in step 4 of module M00015.
Step 4: L-Proline => (S)-1-Pyrroline-5-carboxylate. Reaction R01253 (AzCIB_0765), as in step 1 of module M00970.

[Polyamine biosynthesis, arginine => agmatine => putrescine => spermidine (module M00133, partly present)]
Step 1: L-Arginine => Agmatine. L-Arginine <=> Agmatine + CO2 (R00566, EC 4.1.1.19). Catalysed by arginine decarboxylase: AzCIB_3195.
Step 2: Agmatine => Putrescine. Reaction R01157. No gene is listed for this step.
Step 3: New starting compound: S-Adenosyl-L-methionine => S-Adenosylmethioninamine. Reaction R00178. No gene is listed for this step.
Step 4: S-Adenosylmethioninamine + Putrescine => Spermidine. S-Adenosylmethioninamine + Putrescine <=> 5'-Methylthioadenosine + Spermidine (R01920, EC 2.5.1.16). Catalysed by spermidine synthase: AzCIB_3319, AzCIB_4729, AzCIB_2152.

[Further reactions]
  L-Arginine => N2-Succinyl-L-arginine. Succinyl-CoA + L-Arginine <=> CoA + N2-Succinyl-L-arginine (R00832, EC 2.3.1.109). Catalysed by arginine N-succinyltransferase: AzCIB_1058, AzCIB_1059.
  N4-Acetylaminobutanal => 4-Acetamidobutanoate. N4-Acetylaminobutanal + NAD+ + H2O <=> 4-Acetamidobutanoate + NADH + H+ (R05050, EC 1.2.1.3). Catalysed by aldehyde dehydrogenase (NAD+): AzCIB_3387.
  gamma-Glutamyl-gamma-aminobutyraldehyde => 4-(L-gamma-Glutamylamino)butanoate. gamma-Glutamyl-gamma-aminobutyraldehyde + NAD+ + H2O <=> 4-(L-gamma-Glutamylamino)butanoate + NADH + H+ (R07417, EC 1.2.1.99). Catalysed by 4-(gamma-glutamylamino)butanal dehydrogenase: AzCIB_2366.
  gamma-Glutamyl-gamma-aminobutyraldehyde => 4-(L-gamma-Glutamylamino)butanoate. gamma-Glutamyl-gamma-aminobutyraldehyde + NADP+ + H2O <=> 4-(L-gamma-Glutamylamino)butanoate + NADPH + H+ (R07418, EC 1.2.1.99). Catalysed by 4-(gamma-glutamylamino)butanal dehydrogenase: AzCIB_2366.
  L-Arginine => L-Ornithine. L-Arginine + H2O <=> L-Ornithine + Urea (R00551, EC 3.5.3.1). Catalysed by arginase: AzCIB_1078.
  4-Aminobutyraldehyde => 4-Aminobutanoate. 4-Aminobutyraldehyde + NADP+ + H2O <=> 4-Aminobutanoate + NADPH + H+ (R01986, EC 1.2.1.3). Catalysed by aldehyde dehydrogenase (NAD+): AzCIB_3387.
  4-Aminobutyraldehyde => 4-Aminobutanoate. 4-Aminobutyraldehyde + NAD+ + H2O <=> 4-Aminobutanoate + NADH + H+ (R02549, EC 1.2.1.3). Catalysed by aldehyde dehydrogenase (NAD+): AzCIB_3387.
  Creatine => Urea + Sarcosine. Creatine + H2O <=> Sarcosine + Urea (R01566, EC 3.5.3.3). Catalysed by creatinase: AzCIB_2141.
  Creatinine <=> Creatine. Creatinine + H2O <=> Creatine (R01884, EC 3.5.2.10). Catalysed by creatinine amidohydrolase: AzCIB_2147.
  N-Methylhydantoin <=> N-Carbamoylsarcosine. ATP + N-Methylhydantoin + 2 H2O <=> ADP + Orthophosphate + N-Carbamoylsarcosine (R03187, EC 3.5.2.14). Catalysed by N-methylhydantoinase A: AzCIB_1783, AzCIB_2383, AzCIB_2386; N-methylhydantoinase B: AzCIB_1784, AzCIB_2384.
  L-Glutamate 5-semialdehyde => L-Glutamate. L-Glutamate 5-semialdehyde + NAD+ + H2O <=> L-Glutamate + NADH + H+ (R00245, EC 1.2.1.88). Catalysed by RHH-type transcriptional regulator, proline utilization regulon repressor / proline dehydrogenase / delta 1-pyrroline-5-carboxylate dehydrogenase: AzCIB_0765.
  (S)-1-Pyrroline-5-carboxylate => L-Glutamate. (S)-1-Pyrroline-5-carboxylate + NAD+ + 2 H2O <=> L-Glutamate + NADH + H+ (R00707, EC 1.2.1.88). Catalysed by RHH-type transcriptional regulator, proline utilization regulon repressor / proline dehydrogenase / delta 1-pyrroline-5-carboxylate dehydrogenase: AzCIB_0765.
  L-1-Pyrroline-3-hydroxy-5-carboxylate => Hydroxyproline. Hydroxyproline + NAD+ <=> L-1-Pyrroline-3-hydroxy-5-carboxylate + NADH + H+ (R03291, EC 1.5.1.2). Catalysed by pyrroline-5-carboxylate reductase: AzCIB_3896.
  L-1-Pyrroline-3-hydroxy-5-carboxylate => Hydroxyproline. Hydroxyproline + NADP+ <=> L-1-Pyrroline-3-hydroxy-5-carboxylate + NADPH + H+ (R03293, EC 1.5.1.2). Catalysed by pyrroline-5-carboxylate reductase: AzCIB_3896.
  L-4-Hydroxyglutamate semialdehyde => L-erythro-4-Hydroxyglutamate. L-erythro-4-Hydroxyglutamate + NADH + H+ <=> L-4-Hydroxyglutamate semialdehyde + NAD+ + H2O (R05051, EC 1.2.1.88). Catalysed by RHH-type transcriptional regulator, proline utilization regulon repressor / proline dehydrogenase / delta 1-pyrroline-5-carboxylate dehydrogenase: AzCIB_0765.
  L-erythro-4-Hydroxyglutamate => (4R)-4-Hydroxy-2-oxoglutarate. D-Aspartate + (4R)-4-Hydroxy-2-oxoglutarate <=> Oxaloacetate + L-erythro-4-Hydroxyglutamate (R05053, EC 2.6.1.21). Catalysed by D-alanine transaminase: AzCIB_0110.
  L-1-Pyrroline-3-hydroxy-5-carboxylate => L-erythro-4-Hydroxyglutamate. L-1-Pyrroline-3-hydroxy-5-carboxylate + NAD+ + 2 H2O <=> L-erythro-4-Hydroxyglutamate + NADH + H+ (R04444, EC 1.2.1.88). Catalysed by RHH-type transcriptional regulator, proline utilization regulon repressor / proline dehydrogenase / delta 1-pyrroline-5-carboxylate dehydrogenase: AzCIB_0765.
  L-1-Pyrroline-3-hydroxy-5-carboxylate => L-erythro-4-Hydroxyglutamate. L-1-Pyrroline-3-hydroxy-5-carboxylate + NADP+ + 2 H2O <=> L-erythro-4-Hydroxyglutamate + NADPH + H+ (R04445, EC 1.2.1.88). Catalysed by RHH-type transcriptional regulator, proline utilization regulon repressor / proline dehydrogenase / delta 1-pyrroline-5-carboxylate dehydrogenase: AzCIB_0765.
  L-Ornithine <=> L-Proline. L-Ornithine <=> L-Proline + Ammonia (R00671, EC 4.3.1.12). Catalysed by ornithine cyclodeaminase: AzCIB_3179.
  Peptide => L-Proline. Peptide + H2O <=> L-Proline + Peptide (R00135, EC 3.4.11.5). Catalysed by proline iminopeptidase: AzCIB_1268.

[Modules complete in this genome]
  Proline biosynthesis, glutamate => proline (M00015)
  Proline degradation, proline => glutamate (M00970)
